bin22.fa_assembly.RAST.mdl (vicru93/Community-scale-metabolic-modelling-in-AD): Inorganic Ion Transport and Metabolism
Organism: an organism or community that the file does not name
10 reactions and 12 genes.
The model file names no subsystems; reactions are grouped by the subsystem or pathway that their identifiers have in BiGG, VMH, KEGG or MetaCyc, so a group may be only a fragment of its pathway.

reaction | equation | compartment | EC | gene rule | PMID
Cadmium-translocating P-type ATPase | H2O [cytosol] + ATP [cytosol] + Cd2+ [cytosol] → ADP [cytosol] + Phosphate [cytosol] + H+ [cytosol] + Cd2+ [extracellular space] | several | 3.6.3.46, 3.6.3.3 | bin22.fa_assembly.RAST.CDS.1268 and bin22.fa_assembly.RAST.CDS.1514 and bin22.fa_assembly.RAST.CDS.1045 | -
nickel transport via ABC system | H2O [cytosol] + ATP [cytosol] + Ni2+ [extracellular space] → ADP [cytosol] + Phosphate [cytosol] + H+ [cytosol] + Ni2+ [cytosol] | several | 3.6.3.24 | bin22.fa_assembly.RAST.CDS.503 and bin22.fa_assembly.RAST.CDS.503_mRNA | -
potassium irreversible transport via proton symporter | H+ [extracellular space] + K+ [extracellular space] ⇌ H+ [cytosol] + K+ [cytosol] | several | 2.A.37.-.- | bin22.fa_assembly.RAST.CDS.1759_mRNA and bin22.fa_assembly.RAST.CDS.1759 | -
Proton sodium antiport | H+ [cytosol] + Na+ [extracellular space] ⇌ H+ [extracellular space] + Na+ [cytosol] | several | - | bin22.fa_assembly.RAST.CDS.2228 | -
magnesium transport in/out via permease (no H+) | Mg [cytosol] ⇌ Mg [extracellular space] | several | 1.A.35.-.- | bin22.fa_assembly.RAST.CDS.1391 and bin22.fa_assembly.RAST.CDS.1391_mRNA and bin22.fa_assembly.RAST.CDS.1056 and bin22.fa_assembly.RAST.CDS.1056_mRNA | -
cobalt (Co+2) transport via diffusion (extracellular to periplasm) | Co2+ [cytosol] ⇌ Co2+ [extracellular space] | several | - | bin22.fa_assembly.RAST.CDS.1391 and bin22.fa_assembly.RAST.CDS.1391_mRNA and bin22.fa_assembly.RAST.CDS.1056 and bin22.fa_assembly.RAST.CDS.1056_mRNA | -
Mercury (Hg+2) ABC transporter (periplasm) | H2O [cytosol] + ATP [cytosol] + Hg2+ [cytosol] → ADP [cytosol] + Phosphate [cytosol] + H+ [cytosol] + Hg2+ [extracellular space] | several | - | bin22.fa_assembly.RAST.CDS.1268 and bin22.fa_assembly.RAST.CDS.1514 and bin22.fa_assembly.RAST.CDS.1045 | -
enterobactin Fe(III) binding (spontaneous) | Enterobactin + fe3 ⇌ Fe-enterochlin | extracellular space | - | - | -
nitrious oxide transport via diffusion (extracellular to periplasm) | Nitrous oxide [cytosol] ⇌ Nitrous oxide [extracellular space] | several | - | - | -
Chloride/proton antiport | H+ [cytosol] + 2 Cl- [extracellular space] → H+ [extracellular space] + 2 Cl- [cytosol] | several | - | - | -